Cardiolipin Biosynthesis CL(18:2(9Z,11Z)/18:2(9Z,12Z)/20:4(5Z,8Z,11Z,14Z)/18:2(9Z,12Z)) (SMP0216588)

Organism: Homo sapiens
Category: Metabolic

Summary
Cardiolipin (CL) is an important component of the inner mitochondrial membrane where it constitutes about 20% of the total lipid composition. It is essential for the optimal function of numerous enzymes that are involved in mitochondrial energy metabolism (Wikipedia). Cardiolipin biosynthesis occurs mainly in the mitochondria, but there also exists an alternative synthesis route for CDP-diacylglycerol that takes place in the endoplasmic reticulum. This second route may supplement this pathway. All membrane-localized enzymes are coloured dark green in the image. First, dihydroxyacetone phosphate (or glycerone phosphate) from glycolysis is used by the cytosolic enzyme glycerol-3-phosphate dehydrogenase [NAD(+)] to synthesize sn-glycerol 3-phosphate. Second, the mitochondrial outer membrane enzyme glycerol-3-phosphate acyltransferase esterifies an acyl-group to the sn-1 position of sn-glycerol 3-phosphate to form 1-acyl-sn-glycerol 3-phosphate (lysophosphatidic acid or LPA). Third, the enzyme 1-acyl-sn-glycerol-3-phosphate acyltransferase converts LPA into phosphatidic acid (PA or 1,2-diacyl-sn-glycerol 3-phosphate) by esterifying an acyl-group to the sn-2 position of the glycerol backbone. PA is then transferred to the inner mitochondrial membrane to continue cardiolipin synthesis. Fourth, magnesium-dependent phosphatidate cytidylyltransferase catalyzes the conversion of PA into CDP-diacylglycerol. Fifth, CDP-diacylglycerol--glycerol-3-phosphate 3-phosphatidyltransferase synthesizes phosphatidylglycerophosphate (PGP). Sixth, phosphatidylglycerophosphatase and protein-tyrosine phosphatase dephosphorylates PGP to form phosphatidylglycerol (PG). Last, cardiolipin synthase catalyzes the synthesis of cardiolipin by transferring a phosphatidyl group from a second CDP-diacylglycerol to PG. It requires a divalent metal cation cofactor.

References
PMID 16678169, PMID 21173190, PMID 22409430, PMID 16460752, PMID 24549054, PMID 7772607, PMID 14702039, PMID 17974005